2-Oxocarboxylic acid metabolism - Parvularcula bermudensis
KEGG pathway pbr01210
Organism: Parvularcula bermudensis (Prokaryotes > Bacteria > Alphaproteobacteria > Parvularcula)
Derived from the reference map by orthology, which does not show that the pathway is active here.
Only part of this genome's gene assignments is listed here.
Class: Pathway map

2-Oxocarboxylic acids, also called 2-oxo acids and alpha-keto acids, are the most elementary set of metabolites that includes pyruvate (2-oxopropanoate), 2-oxobutanoate, oxaloacetate (2-oxosuccinate) and 2-oxoglutarate. This diagram illustrates the architecture of chain extension and modification reaction modules for 2-oxocarboxylic acids. The chain extension module RM001 is a tricarboxylic pathway where acetyl-CoA derived carbon is used to extend the chain length by one. The chain modification modules RM002 (including RM032) and RM033, together with a reductive amination step (RC00006 or RC00036), generate basic and branched-chain amino acids, respectively. The modification module RM030 is used in the biosynthesis of glucosinolates, a class of plant secondary metabolites, for conversion to oxime followed by addition of thio-glucose moiety. Furthermore, the chain extension from 2-oxoadipate to 2-oxosuberate is followed by coenzyme B biosynthesis in methonogenic archaea.

Valine/isoleucine biosynthesis, pyruvate => valine / 2-oxobutanoate => isoleucine (module M00019, complete in this genome)
(1) Pyruvate => (S)-2-Acetolactate. (S)-2-Acetolactate + CO2 <=> 2 Pyruvate (R00226, EC 2.2.1.6). Catalysed by acetolactate synthase I/II/III large subunit: PB2503_06227, PB2503_06322; acetolactate synthase I/III small subunit: PB2503_06317.
(2) (S)-2-Acetolactate <=> 3-Hydroxy-3-methyl-2-oxobutanoic acid (R05071, EC 1.1.1.86). Catalysed by ketol-acid reductoisomerase: PB2503_06327.
(3) 3-Hydroxy-3-methyl-2-oxobutanoic acid => (R)-2,3-Dihydroxy-3-methylbutanoate. (R)-2,3-Dihydroxy-3-methylbutanoate + NADP+ <=> 3-Hydroxy-3-methyl-2-oxobutanoic acid + NADPH + H+ (R04440, EC 1.1.1.86). Catalysed by ketol-acid reductoisomerase: PB2503_06327.
- Alternative to steps 2-3: (S)-2-Acetolactate => (R)-2,3-Dihydroxy-3-methylbutanoate. (R)-2,3-Dihydroxy-3-methylbutanoate + NADP+ <=> (S)-2-Acetolactate + NADPH + H+ (R04439, EC 1.1.1.86). Catalysed by ketol-acid reductoisomerase: PB2503_06327.
(4) (R)-2,3-Dihydroxy-3-methylbutanoate => 3-Methyl-2-oxobutanoic acid. (R)-2,3-Dihydroxy-3-methylbutanoate <=> 3-Methyl-2-oxobutanoic acid + H2O (R04441, EC 4.2.1.9). Catalysed by dihydroxy-acid dehydratase: PB2503_06332.
(5) 3-Methyl-2-oxobutanoic acid <=> L-Valine. L-Valine + 2-Oxoglutarate <=> 3-Methyl-2-oxobutanoic acid + L-Glutamate (R01214, EC 2.6.1.42). Catalysed by branched-chain amino acid aminotransferase: PB2503_09664, PB2503_11444.
(6) New starting compound: 2-Oxobutanoate => (S)-2-Aceto-2-hydroxybutanoate. Pyruvate + 2-Oxobutanoate <=> (S)-2-Aceto-2-hydroxybutanoate + CO2 (R08648, EC 2.2.1.6). Catalysed by acetolactate synthase I/II/III large subunit: PB2503_06227, PB2503_06322; acetolactate synthase I/III small subunit: PB2503_06317.
(7) (S)-2-Aceto-2-hydroxybutanoate <=> (R)-3-Hydroxy-3-methyl-2-oxopentanoate (R05069, EC 1.1.1.86). Catalysed by ketol-acid reductoisomerase: PB2503_06327.
(8) (R)-3-Hydroxy-3-methyl-2-oxopentanoate => (R)-2,3-Dihydroxy-3-methylpentanoate. (R)-2,3-Dihydroxy-3-methylpentanoate + NADP+ <=> (R)-3-Hydroxy-3-methyl-2-oxopentanoate + NADPH + H+ (R05068, EC 1.1.1.86). Catalysed by ketol-acid reductoisomerase: PB2503_06327.
(9) (R)-2,3-Dihydroxy-3-methylpentanoate => (S)-3-Methyl-2-oxopentanoic acid. (R)-2,3-Dihydroxy-3-methylpentanoate <=> (S)-3-Methyl-2-oxopentanoic acid + H2O (R05070, EC 4.2.1.9). Catalysed by dihydroxy-acid dehydratase: PB2503_06332.
(10) (S)-3-Methyl-2-oxopentanoic acid <=> L-Isoleucine. L-Isoleucine + 2-Oxoglutarate <=> (S)-3-Methyl-2-oxopentanoic acid + L-Glutamate (R02199, EC 2.6.1.42). Catalysed by branched-chain amino acid aminotransferase: PB2503_09664, PB2503_11444.

Citrate cycle, first carbon oxidation, oxaloacetate => 2-oxoglutarate (module M00010, complete in this genome)
(1) Oxaloacetate + Acetyl-CoA => Citrate. Citrate + CoA <=> Acetyl-CoA + H2O + Oxaloacetate (R00351, EC 2.3.3.1, 2.3.3.5). Catalysed by citrate synthase: PB2503_12784; 2-methylcitrate synthase: PB2503_07042.
(2) Citrate => Isocitrate. Citrate <=> cis-Aconitate + H2O (R01325, EC 4.2.1.3). Catalysed by aconitate hydratase A / 2-methylisocitrate dehydratase: PB2503_04032. Then: Isocitrate <=> cis-Aconitate + H2O (R01900, EC 4.2.1.3). Catalysed by aconitate hydratase A / 2-methylisocitrate dehydratase: PB2503_04032. Alternatively: Citrate <=> Isocitrate (R01324, EC 4.2.1.3). Catalysed by aconitate hydratase A / 2-methylisocitrate dehydratase: PB2503_04032.
(3) Isocitrate => 2-Oxoglutarate. Isocitrate + NADP+ <=> Oxalosuccinate + NADPH + H+ (R01899, EC 1.1.1.42). Catalysed by isocitrate dehydrogenase: PB2503_11134. Then: Oxalosuccinate <=> 2-Oxoglutarate + CO2 (R00268, EC 1.1.1.42). Catalysed by isocitrate dehydrogenase: PB2503_11134. Alternatively: Isocitrate + NADP+ <=> 2-Oxoglutarate + CO2 + NADPH + H+ (R00267, EC 1.1.1.42). Catalysed by isocitrate dehydrogenase: PB2503_11134.

Leucine biosynthesis, 2-oxoisovalerate => 2-oxoisocaproate (module M00432, complete in this genome)
(1) 3-Methyl-2-oxobutanoic acid + Acetyl-CoA => alpha-Isopropylmalate. alpha-Isopropylmalate + CoA <=> Acetyl-CoA + 3-Methyl-2-oxobutanoic acid + H2O (R01213, EC 2.3.3.13). Catalysed by 2-isopropylmalate synthase: PB2503_06307.
(2) alpha-Isopropylmalate => (2R,3S)-3-Isopropylmalate. alpha-Isopropylmalate <=> 2-Isopropylmaleate + H2O (R03968, EC 4.2.1.33). Catalysed by 3-isopropylmalate/(R)-2-methylmalate dehydratase large subunit: PB2503_06302; 3-isopropylmalate/(R)-2-methylmalate dehydratase small subunit: PB2503_06297. Then: (2R,3S)-3-Isopropylmalate <=> 2-Isopropylmaleate + H2O (R04001, EC 4.2.1.33). Catalysed by 3-isopropylmalate/(R)-2-methylmalate dehydratase large subunit: PB2503_06302; 3-isopropylmalate/(R)-2-methylmalate dehydratase small subunit: PB2503_06297.
(3) (2R,3S)-3-Isopropylmalate => 4-Methyl-2-oxopentanoate. (2R,3S)-3-Isopropylmalate + NAD+ <=> (2S)-2-Isopropyl-3-oxosuccinate + NADH + H+ (R04426, EC 1.1.1.85). Catalysed by 3-isopropylmalate dehydrogenase: PB2503_06292. Then: 4-Methyl-2-oxopentanoate + CO2 <=> (2S)-2-Isopropyl-3-oxosuccinate (R01652). Non-enzymatic.

Ornithine biosynthesis, glutamate => ornithine (module M00028, partly present)
(1) L-Glutamate => N-Acetyl-L-glutamate. Acetyl-CoA + L-Glutamate <=> CoA + N-Acetyl-L-glutamate (R00259, EC 2.3.1.1). Catalysed by bifunctional N-acetylglutamate synthase/kinase: PB2503_11059.
(2) N-Acetyl-L-glutamate => N-Acetyl-L-glutamate 5-phosphate. ATP + N-Acetyl-L-glutamate <=> ADP + N-Acetyl-L-glutamate 5-phosphate (R02649, EC 2.7.2.8). Catalysed by bifunctional N-acetylglutamate synthase/kinase: PB2503_11059.
(3) N-Acetyl-L-glutamate 5-phosphate => N-Acetyl-L-glutamate 5-semialdehyde. N-Acetyl-L-glutamate 5-semialdehyde + Orthophosphate + NADP+ <=> N-Acetyl-L-glutamate 5-phosphate + NADPH + H+ (R03443, EC 1.2.1.38). Catalysed by N-acetyl-gamma-glutamyl-phosphate reductase: PB2503_11054.
(4) N-Acetyl-L-glutamate 5-semialdehyde => N-Acetylornithine. Reaction R02283.
(5) N-Acetylornithine => L-Ornithine. N-Acetylornithine + H2O <=> Acetate + L-Ornithine (R00669, EC 3.5.1.16). Catalysed by acetylornithine deacetylase: PB2503_11064.

Isoleucine biosynthesis, pyruvate => 2-oxobutanoate (module M00535, partly present)
(1) Pyruvate => (R)-2-Methylmalate. Reaction R07399.
(2) (R)-2-Methylmalate => 2-Methylmaleate. (R)-2-Methylmalate <=> 2-Methylmaleate + H2O (R03896, EC 4.2.1.35). Catalysed by 3-isopropylmalate/(R)-2-methylmalate dehydratase large subunit: PB2503_06302; 3-isopropylmalate/(R)-2-methylmalate dehydratase small subunit: PB2503_06297.
(3) 2-Methylmaleate => D-erythro-3-Methylmalate. 2-Methylmaleate + H2O <=> D-erythro-3-Methylmalate (R03898, EC 4.2.1.35). Catalysed by 3-isopropylmalate/(R)-2-methylmalate dehydratase large subunit: PB2503_06302; 3-isopropylmalate/(R)-2-methylmalate dehydratase small subunit: PB2503_06297.
(4) D-erythro-3-Methylmalate => 2-Oxobutanoate. 2-Oxobutanoate + CO2 + NADH + H+ <=> D-erythro-3-Methylmalate + NAD+ (R00994, EC 1.1.1.85). Catalysed by 3-isopropylmalate dehydrogenase: PB2503_06292.

Further reactions
- L-Aspartate => 4-Phospho-L-aspartate. ATP + L-Aspartate <=> ADP + 4-Phospho-L-aspartate (R00480, EC 2.7.2.4). Catalysed by aspartate kinase: PB2503_12764.
- 4-Phospho-L-aspartate => L-Aspartate 4-semialdehyde. L-Aspartate 4-semialdehyde + Orthophosphate + NADP+ <=> 4-Phospho-L-aspartate + NADPH + H+ (R02291, EC 1.2.1.11). Catalysed by aspartate-semialdehyde dehydrogenase: PB2503_03357.
- Links 2-Oxoglutarate + L-Phenylalanine and L-Glutamate + Phenylpyruvate. L-Phenylalanine + 2-Oxoglutarate <=> Phenylpyruvate + L-Glutamate (R00694, EC 2.6.1.1). Catalysed by aspartate aminotransferase: PB2503_00807.
- Links 2-Oxoglutarate + L-Tyrosine and L-Glutamate + 3-(4-Hydroxyphenyl)pyruvate. L-Tyrosine + 2-Oxoglutarate <=> 3-(4-Hydroxyphenyl)pyruvate + L-Glutamate (R00734, EC 2.6.1.1). Catalysed by aspartate aminotransferase: PB2503_00807.
- 2-Oxoglutarate => Succinyl-CoA. 2-Oxoglutarate + CoA + NAD+ <=> Succinyl-CoA + CO2 + NADH + H+ (R08549, EC 1.2.1.105). Catalysed by 2-oxoglutarate dehydrogenase E1 component: PB2503_10059; dihydrolipoyl dehydrogenase: PB2503_04767, PB2503_08859, PB2503_08934; 2-oxoglutarate dehydrogenase E2 component (dihydrolipoamide succinyltransferase): PB2503_10064.
- 2-Oxoadipate => Glutaryl-CoA. 2-Oxoadipate + CoA + NAD+ <=> Glutaryl-CoA + CO2 + NADH + H+ (R01933, EC 1.2.1.-). Catalysed by dihydrolipoyl dehydrogenase: PB2503_04767, PB2503_08859, PB2503_08934; 2-oxoglutarate dehydrogenase E2 component (dihydrolipoamide succinyltransferase): PB2503_10064.
- Pyruvate => Acetyl-CoA. Pyruvate + CoA + NAD+ <=> Acetyl-CoA + CO2 + NADH + H+ (R00209, EC 1.2.1.104). Catalysed by pyruvate dehydrogenase E1 component subunit alpha: PB2503_08874; pyruvate dehydrogenase E1 component subunit beta: PB2503_08834; dihydrolipoyl dehydrogenase: PB2503_04767, PB2503_08859, PB2503_08934; pyruvate dehydrogenase E2 component (dihydrolipoyllysine-residue acetyltransferase): PB2503_08849.
- 3-Methyl-2-oxobutanoic acid => 2-Methylpropanoyl-CoA. 3-Methyl-2-oxobutanoic acid + CoA + NAD+ <=> 2-Methylpropanoyl-CoA + CO2 + NADH + H+ (R01210, EC 1.2.1.25). Catalysed by dihydrolipoyl dehydrogenase: PB2503_04767, PB2503_08859, PB2503_08934.
- 2-Oxobutanoate <=> (S)-2-Aminobutanoate. (S)-2-Aminobutanoate + 2-Oxoglutarate <=> 2-Oxobutanoate + L-Glutamate (R10991, EC 2.6.1.42). Catalysed by branched-chain amino acid aminotransferase: PB2503_09664, PB2503_11444.
- (S)-3-Methyl-2-oxopentanoic acid => (S)-2-Methylbutanoyl-CoA. (S)-3-Methyl-2-oxopentanoic acid + CoA + NAD+ <=> (S)-2-Methylbutanoyl-CoA + CO2 + NADH + H+ (R03171, EC 1.2.1.25). Catalysed by dihydrolipoyl dehydrogenase: PB2503_04767, PB2503_08859, PB2503_08934.
- Oxaloacetate <=> L-Aspartate. L-Aspartate + 2-Oxoglutarate <=> Oxaloacetate + L-Glutamate (R00355, EC 2.6.1.1). Catalysed by aspartate aminotransferase: PB2503_00807.
- alpha-Isopropylmalate => (2R,3S)-3-Isopropylmalate. (2R,3S)-3-Isopropylmalate <=> alpha-Isopropylmalate (R10170, EC 4.2.1.33). Catalysed by 3-isopropylmalate/(R)-2-methylmalate dehydratase large subunit: PB2503_06302; 3-isopropylmalate/(R)-2-methylmalate dehydratase small subunit: PB2503_06297.
- (2R,3S)-3-Isopropylmalate => 4-Methyl-2-oxopentanoate. (2R,3S)-3-Isopropylmalate + NAD+ <=> 4-Methyl-2-oxopentanoate + CO2 + NADH + H+ (R10052, EC 1.1.1.85). Catalysed by 3-isopropylmalate dehydrogenase: PB2503_06292.
- 4-Methyl-2-oxopentanoate <=> L-Leucine. L-Leucine + 2-Oxoglutarate <=> 4-Methyl-2-oxopentanoate + L-Glutamate (R01090, EC 2.6.1.42). Catalysed by branched-chain amino acid aminotransferase: PB2503_09664, PB2503_11444.
- 4-Methyl-2-oxopentanoate => 3-Methylbutanoyl-CoA. 4-Methyl-2-oxopentanoate + CoA + NAD+ <=> 3-Methylbutanoyl-CoA + CO2 + NADH + H+ (R01651, EC 1.2.1.25). Catalysed by dihydrolipoyl dehydrogenase: PB2503_04767, PB2503_08859, PB2503_08934.
- 2-(2'-Methylthio)ethylmalic acid <=> 3-(2'-Methylthio)ethylmalic acid (R08620, EC 4.2.1.170). Catalysed by 3-isopropylmalate/(R)-2-methylmalate dehydratase large subunit: PB2503_06302.
- Links 2-Oxo-5-methylthiopentanoic acid and Homomethionine. 2-Oxo-5-methylthiopentanoic acid + L-Amino acid <=> Homomethionine + 2-Oxo acid (R08622, EC 2.6.1.-). Catalysed by branched-chain amino acid aminotransferase: PB2503_09664, PB2503_11444.
- 2-(3'-Methylthio)propylmalic acid <=> 3-(3'-Methylthio)propylmalic acid (R08624, EC 4.2.1.170). Catalysed by 3-isopropylmalate/(R)-2-methylmalate dehydratase large subunit: PB2503_06302.
- Links 2-Oxo-6-methylthiohexanoic acid and Dihomomethionine. 2-Oxo-6-methylthiohexanoic acid + L-Amino acid <=> Dihomomethionine + 2-Oxo acid (R08626, EC 2.6.1.-). Catalysed by branched-chain amino acid aminotransferase: PB2503_09664, PB2503_11444.
- 2-(4'-Methylthio)butylmalic acid <=> 3-(4'-Methylthio)butylmalic acid (R08628, EC 4.2.1.170). Catalysed by 3-isopropylmalate/(R)-2-methylmalate dehydratase large subunit: PB2503_06302.
- 2-(5'-Methylthio)pentylmalic acid <=> 3-(5'-Methylthio)pentylmalic acid (R08634, EC 4.2.1.170). Catalysed by 3-isopropylmalate/(R)-2-methylmalate dehydratase large subunit: PB2503_06302.
- 2-(6'-Methylthio)hexylmalic acid <=> 3-(6'-Methylthio)hexylmalic acid (R08641, EC 4.2.1.170). Catalysed by 3-isopropylmalate/(R)-2-methylmalate dehydratase large subunit: PB2503_06302.
- 2-(7'-Methylthio)heptylmalic acid <=> 3-(7'-Methylthio)heptylmalic acid (R08645, EC 4.2.1.170). Catalysed by 3-isopropylmalate/(R)-2-methylmalate dehydratase large subunit: PB2503_06302.

Modules complete in this genome
- Valine/isoleucine biosynthesis, pyruvate => valine / 2-oxobutanoate => isoleucine (M00019)
- Citrate cycle, first carbon oxidation, oxaloacetate => 2-oxoglutarate (M00010)
- Leucine biosynthesis, 2-oxoisovalerate => 2-oxoisocaproate (M00432)
- Pyruvate oxidation, pyruvate => acetyl-CoA (M00307)

Related pathways
- Citrate cycle (TCA cycle); Arginine biosynthesis; Alanine, aspartate and glutamate metabolism; Glycine, serine and threonine metabolism; Cysteine and methionine metabolism; Valine, leucine and isoleucine biosynthesis; Lysine biosynthesis; Lysine degradation; Pyruvate metabolism; Propanoate metabolism; Methane metabolism
